One subsystem of AGORA2 Klebsiella pneumoniae subsp pneumoniae WGLW1, a genome-scale metabolic model of Klebsiella pneumoniae subsp pneumoniae WGLW1, version 2.01: 13 reactions and 19 genes.
Reactions are grouped by the subsystem they have in other AGORA2 strains.

1. adenylsuccinate lyase, EC 4.3.2.2
   N6-(1,2-Dicarboxyethyl)-AMP ⇌ AMP + Fumarate  (cytoplasm)
   Genes: WP_004176557.1 or HMPREF1305_RS10290 or HMPREF1305_RS10290 or WP_004176557.1
   Rhea 16856; KEGG R01083; MetaNetX MNXR95493

2. adenylosuccinate lyase, EC 4.3.2.2
   (S)-2-[5-Amino-1-(5-phospho-D-ribosyl)imidazole-4-carboxamido]succinate ⇌ 5-Amino-1-(5-Phospho-D-ribosyl)imidazole-4-carboxamide + Fumarate  (cytoplasm)
   Genes: WP_004176557.1 or HMPREF1305_RS10290 or WP_004176557.1 or HMPREF1305_RS10290
   MetaNetX MNXR95494

3. Phosphoribosylaminoimidazolecarboxamide Formyltransferase, EC 2.1.2.3
   10-Formyltetrahydrofolate + 5-Amino-1-(5-Phospho-D-ribosyl)imidazole-4-carboxamide ⇌ 5-Formamido-1-(5-phospho-D-ribosyl)imidazole-4-carboxamide + 5,6,7,8-Tetrahydrofolate  (cytoplasm)
   Genes: HMPREF1305_RS01875 and HMPREF1305_RS01875
   Rhea 22195; KEGG R04560; MetaNetX MNXR95639

4. IMP Cyclohydrolase, EC 2.1.2.3, 3.5.4.10
   H2O + IMP ⇌ 5-Formamido-1-(5-phospho-D-ribosyl)imidazole-4-carboxamide  (cytoplasm)
   Genes: HMPREF1305_RS01875 and HMPREF1305_RS01875
   Rhea 18448; KEGG R01127; MetaNetX MNXR100783

5. Glutamine Phosphoribosyldiphosphate Amidotransferase, EC 2.4.2.14
   L-glutamine + H2O + 5-Phospho-alpha-D-ribose 1-diphosphate → L-glutamate + Diphosphate + 5-Phospho-beta-D-ribosylamine  (cytoplasm)
   Genes: HMPREF1305_RS18185 or WP_002913213.1 or HMPREF1305_RS10860
   Rhea 14908; KEGG R01072; MetaNetX MNXR100287

6. phosphoribosylglycinamide synthetase, EC 6.3.4.13
   ATP + Glycine + 5-Phospho-beta-D-ribosylamine → ADP + N1-(5-Phospho-D-ribosyl)glycinamide + H+ + phosphate  (cytoplasm)
   Genes: HMPREF1305_RS01870 or WP_002884357.1
   MetaNetX MNXR69784

7. phosphoribosylglycinamide formyltransferase, irreversible, EC 2.1.2.2
   10-Formyltetrahydrofolate + N1-(5-Phospho-D-ribosyl)glycinamide → N2-Formyl-N1-(5-phospho-D-ribosyl)glycinamide + H+ + 5,6,7,8-Tetrahydrofolate  (cytoplasm)
   Genes: WP_004174865.1 or HMPREF1305_RS18785 or WP_004174865.1 or HMPREF1305_RS18785
   MetaNetX MNXR2551

8. Phosphoribosylformylglycinamidine Synthase, EC 6.3.5.3
   ATP + N2-Formyl-N1-(5-phospho-D-ribosyl)glycinamide + L-glutamine + H2O → ADP + 2-(Formamido)-N1-(5-phospho-D-ribosyl)acetamidine + L-glutamate + H+ + phosphate  (cytoplasm)
   Genes: HMPREF1305_RS19055 and HMPREF1305_RS19055 and unknown gene
   MetaNetX MNXR103165

9. phosphoribosylaminoimidazole synthase, EC 6.3.3.1
   ATP + 2-(Formamido)-N1-(5-phospho-D-ribosyl)acetamidine → ADP + 5-amino-1-(5-phospho-D-ribosyl)imidazole + 2 H+ + phosphate  (cytoplasm)
   Genes: WP_002913836.1 or HMPREF1305_RS18780 or WP_002913836.1 or HMPREF1305_RS18780
   MetaNetX MNXR103157

10. Phosphoribosylaminoimidazole carboxylase, EC 4.1.1.21
   5-amino-1-(5-phospho-D-ribosyl)imidazole + ATP + Bicarbonate → 5-amino-1-(5-phospho-D-ribosyl)imidazole-4-carboxylate + ADP + H+ + phosphate  (cytoplasm)
   Genes: HMPREF1305_RS06410 and HMPREF1305_RS06405
   MetaNetX MNXR79878

11. phosphoribosylaminoimidazolesuccinocarboxamide synthase, EC 6.3.2.6
   5-amino-1-(5-phospho-D-ribosyl)imidazole-4-carboxylate + L-aspartate + ATP → (S)-2-[5-Amino-1-(5-phospho-D-ribosyl)imidazole-4-carboxamido]succinate + ADP + H+ + phosphate  (cytoplasm)
   Genes: HMPREF1305_RS18710 or WP_002913836.1 or HMPREF1305_RS18780
   MetaNetX MNXR103158

12. GAR transformylase-T, EC 2.1.2.-
   ATP + Formate + N1-(5-Phospho-D-ribosyl)glycinamide → ADP + N2-Formyl-N1-(5-phospho-D-ribosyl)glycinamide + H+ + phosphate  (cytoplasm)
   Genes: HMPREF1305_RS15960 or WP_004175423.1
   MetaNetX MNXR2552

13. Insosine Kinase, EC 2.7.1.73
   ATP + Inosine → ADP + H+ + IMP  (cytoplasm)
   Genes: HMPREF1305_RS06310
   Rhea 21143; KEGG R01131; MetaNetX MNXR100845

Subsystem: Purine synthesis